AGORA2 Enterococcus faecium UAA909: Vitamin B2 metabolism
Organism: Enterococcus faecium UAA909
4 reactions and 6 genes.

- 4 Fe2+ + 4 proton + O2 -> 4 Fe3+ + 2 Water in the cytosol. Ferroxidase (EC 1.16.3.1), encoded by SMK_RS09820 or SMK_RS09600.
- ATP + GTP -> AMP + Guanosine 3-diphosphate 5-triphosphate + proton in the cytosol. GTP diphosphokinase (EC 2.7.6.5), encoded by (SMK_RS17345 or SMK_RS06455) or SMK_RS06345.
- ATP + Riboflavin -> ADP + FMN + proton in the cytosol. Riboflavin Kinase (EC 2.7.1.26), encoded by 1157476.3.616_17_19.peg.
- ATP + FMN + proton -> Flavin adenine dinucleotide oxidized + Diphosphate in the cytosol. FMN Adenylyltransferase (EC 2.7.7.2), encoded by 1157476.3.616_17_19.peg.